One subsystem of blankName (saracardoso/Metabolic_Models), a genome-scale metabolic model of Homo sapiens: 38 reactions and 31 genes.

1. MAR04122, EC 1.1.1.22
   H2O + 2 NAD+ + UDP-glucose -> 3 H+ + 2 NADH + UDP-glucuronate  (cytosol)
   Genes: UGDH
   Evidence: PMID 9737970, 9850599
   KEGG R00286; MetaNetX MNXR105063

2. MAR04837, EC 3.2.1.28
   H2O + trehalose -> 2 glucose  (extracellular)
   Genes: TREH or PGGHG
   Evidence: PMID 5125320, 8222277, 8773341, 9427547
   KEGG R00010; MetaNetX MNXR95163 Closed in the default model.

3. MAR09727, EC 2.4.1.11
   UDP-glucose -> H+ + UDP + glycogen  (cytosol)
   Genes: GYS1 or GYS2 or PPP1R3C or PPP1R3B Closed in the default model.

4. MAR08568, EC 3.2.1.1
   H2O + maltodecaose -> fructose + maltononaose  (cytosol)
   Genes: LYZL1 or AMY1B or AMY1C or AMY1A or AMY2B or AMY2A
   MetaNetX MNXR103496

5. MAR08570, EC 3.2.1.1
   2 H2O + maltononaose -> 2 fructose + maltoheptaose  (cytosol)
   Genes: LYZL1 or AMY1B or AMY1C or AMY1A or AMY2B or AMY2A
   MetaNetX MNXR158862

6. MAR08572, EC 3.2.1.1
   H2O + maltoheptaose -> fructose + maltohexaose  (cytosol)
   Genes: LYZL1 or AMY1B or AMY1C or AMY1A or AMY2B or AMY2A
   MetaNetX MNXR103495

7. MAR08574, EC 3.2.1.1
   H2O + maltohexaose -> fructose + maltopentaose  (cytosol)
   Genes: LYZL1 or AMY1B or AMY1C or AMY1A or AMY2B or AMY2A
   MetaNetX MNXR103491

8. MAR08576, EC 3.2.1.1
   H2O + maltopentaose -> fructose + maltotetraose  (cytosol)
   Genes: LYZL1 or AMY1B or AMY1C or AMY1A or AMY2B or AMY2A
   MetaNetX MNXR103488

9. MAR08578, EC 3.2.1.1
   H2O + maltotetraose -> fructose + maltotriose  (cytosol)
   Genes: LYZL1 or AMY1B or AMY1C or AMY1A or AMY2B or AMY2A
   MetaNetX MNXR103479

10. MAR08591, EC 3.2.1.20
   H2O + maltotriose -> glucose + maltose  (cytosol)
   Genes: GANC or MGAM
   MetaNetX MNXR101619 Closed in the default model.

11. MAR08582, EC 3.2.1.1
   H2O + maltose -> 2 fructose  (cytosol)
   Genes: LYZL1 or AMY1B or AMY1C or AMY1A or AMY2B or AMY2A

12. MAR08587, EC 3.2.1.20
   H2O + maltose -> 2 glucose  (cytosol)
   Genes: GANC or MGAM
   KEGG R00028; MetaNetX MNXR101350 Closed in the default model.

13. MAR08580, EC 3.2.1.1
   H2O + maltotriose -> fructose + maltose  (cytosol)
   Genes: LYZL1 or AMY1B or AMY1C or AMY1A or AMY2B or AMY2A

14. MAR08569, EC 3.2.1.1
   H2O + maltodecaose -> glucose + maltononaose  (extracellular)
   Genes: LYZL1 or AMY1B or AMY1C or AMY1A or AMY2B or AMY2A
   MetaNetX MNXR103497

15. MAR08571, EC 3.2.1.1
   2 H2O + maltononaose -> 2 glucose + maltoheptaose  (extracellular)
   Genes: LYZL1 or AMY1B or AMY1C or AMY1A or AMY2B or AMY2A
   MetaNetX MNXR158863

16. MAR08573, EC 3.2.1.1
   H2O + maltoheptaose -> glucose + maltohexaose  (extracellular)
   Genes: LYZL1 or AMY1B or AMY1C or AMY1A or AMY2B or AMY2A
   MetaNetX MNXR145626

17. MAR08575, EC 3.2.1.1
   H2O + maltohexaose -> glucose + maltopentaose  (extracellular)
   Genes: LYZL1 or AMY1B or AMY1C or AMY1A or AMY2B or AMY2A
   MetaNetX MNXR101622

18. MAR08577, EC 3.2.1.1
   H2O + maltopentaose -> glucose + maltotetraose  (extracellular)
   Genes: LYZL1 or AMY1B or AMY1C or AMY1A or AMY2B or AMY2A
   MetaNetX MNXR101621

19. MAR08579, EC 3.2.1.1
   H2O + maltotetraose -> glucose + maltotriose  (extracellular)
   Genes: LYZL1 or AMY1B or AMY1C or AMY1A or AMY2B or AMY2A
   MetaNetX MNXR101620

20. MAR08581, EC 3.2.1.1
   H2O + maltotriose -> glucose + maltose  (extracellular)
   Genes: LYZL1 or AMY1B or AMY1C or AMY1A or AMY2B or AMY2A

21. MAR03989, EC 3.2.1.20
   H2O + maltose -> 2 glucose  (extracellular)
   Genes: CAPN3 or GAA or GANC or MGAM
   Evidence: PMID 1885588, 2141837, 3128290, 6362728, 7358666
   KEGG R00028; MetaNetX MNXR101350 Closed in the default model.

22. MAR08592, EC 3.2.1.20
   H2O + maltotriose -> glucose + maltose  (lysosome)
   Genes: GAA
   MetaNetX MNXR101619

23. MAR08589, EC 3.2.1.20
   H2O + maltose -> 2 glucose  (lysosome)
   Genes: GAA
   KEGG R00028; MetaNetX MNXR101350

24. MAR08583, EC 3.2.1.3
   8 H2O + starch structure 1 -> 8 glucose + starch structure 2  (extracellular)
   Genes: MGAM
   KEGG R01790; MetaNetX MNXR107171, MNXR95832 Closed in the default model.

25. MAR08584, EC 3.2.1.10
   H2O + starch structure 2 -> glucose + maltose  (extracellular)
   Genes: SI
   MetaNetX MNXR102084 Closed in the default model.

26. Alpha-Amylase, Extracellular (Glygn2 -> Glygn4), EC 3.2.1.1
   8 H2O + glycogenin G4G7 -> 8 glucose + Glycogen, Structure 4 (Glycogenin-1,6-{2[1,4-Glc], [1,4-Glc]})  (extracellular)
   Genes: (SLC7A9 and SLC3A1) or SLC3A2 or AMY1B or AMY1C or AMY1A or AMY2B or AMY2A
   MetaNetX MNXR95833 Closed in the default model.

27. Oligo-1, 6-Glucosidase (Glygn4 -> Glygn5), Extracellular, EC 3.2.1.10
   H2O + Glycogen, Structure 4 (Glycogenin-1,6-{2[1,4-Glc], [1,4-Glc]}) -> glucose + Glycogen, Structure 5 (Glycogenin-2[1,4-Glc])  (extracellular)
   Genes: SI
   MetaNetX MNXR102083 Closed in the default model.

28. Alpha, Alpha-Trehalase, EC 3.2.1.28
   H2O + trehalose -> 2 glucose  (cytosol)
   Genes: TREH or PGGHG
   MetaNetX MNXR95163 Closed in the default model.

29. UDPglucose Pyrophosphohydrolase, EC 3.6.1.45
   H2O + UDP-glucose -> 2 H+ + UMP + glucose-1-phosphate  (extracellular)
   Genes: ENPP3 or ENPP1
   Evidence: PMID 11579996, 11946484, 12429023, 12846830, 1315502, 2822037, 2848456, 3001038, 4403504, 7532398, 7860751, 8001561
   MetaNetX MNXR105070

30. MAR05395, EC 2.4.1.186
   glycogenin + 8 UDP-glucose -> glycogenin G8 + 8 H+ + 8 UDP  (cytosol)
   Genes: GYG2 or GYG1
   Evidence: PMID 12133002, 4475632, 5810070
   KEGG R03681

31. MAR05396, EC 2.4.1.11
   glycogenin G8 + 3 UDP-glucose -> glycogenin G11 + 3 H+ + 3 UDP  (cytosol)
   Genes: GYG2 or GYS1 or GYS2 or GYG1
   Evidence: PMID 12133002, 4475632, 5810070
   MetaNetX MNXR100244

32. MAR05397, EC 2.4.1.18
   glycogenin G11 -> glycogenin G4G7  (cytosol)
   Genes: GBE1
   Evidence: PMID 12133002, 4475632, 5810070
   MetaNetX MNXR100154

33. MAR05398, EC 2.4.1.1
   glycogenin G4G7 + 3 Pi -> 3 glucose-1-phosphate + glycogenin G4G4  (cytosol)
   Genes: PYGM or PYGL or PYGB
   Evidence: PMID 12133002, 4475632, 5810070
   MetaNetX MNXR100265

34. MAR08585, EC 2.7.1.106
   1,3-bisphospho-D-glycerate + glucose-1-phosphate -> 3-phospho-D-glycerate + glucose-1,6-bisphosphate  (cytosol)
   Genes: PGM2L1
   Rhea 16770, 16769; KEGG R01660; MetaNetX MNXR107111

35. MAR05399, EC 2.4.1.25
   glycogenin G4G4 -> glycogenin G7G1  (cytosol)
   Genes: AGL
   Evidence: PMID 12133002, 4475632, 5810070
   MetaNetX MNXR105467 Closed in the default model.

36. MAR05400, EC 3.2.1.33
   glycogenin G7G1 + H2O -> glucose + glycogenin G7  (cytosol)
   Genes: AGL
   Evidence: PMID 12133002, 4475632, 5810070
   MetaNetX MNXR105468 Closed in the default model.

37. MAR05401, EC 2.4.1.1
   glycogenin G7 + 7 Pi -> 7 glucose-1-phosphate + glycogenin  (cytosol)
   Genes: PYGM or PYGL or PYGB
   Evidence: PMID 12133002, 4475632, 5810070

38. Glycogen Debranching Enzyme, EC 3.2.1.33
   glycogenin G4G4 + H2O -> glucose + glycogenin G7  (cytosol)
   Genes: AGL
   Evidence: PMID 1374391
   MetaNetX MNXR100242

Genes: CAPN3, GAA, GANC, MGAM, UGDH, TREH, PGGHG, GYG2, GYG1, GYS1, GYS2, PPP1R3C, PPP1R3B, GBE1, PYGM, PYGL, PYGB, AGL, LYZL1, AMY1B, AMY1C, AMY1A, AMY2B, AMY2A, SI, PGM2L1, SLC7A9, SLC3A1, SLC3A2, ENPP3, ENPP1

Subsystem: Starch and sucrose metabolism